CoA synthesis in Staphylococcus aureus A8115
Subsystem of AGORA2 Staphylococcus aureus A8115, a genome-scale metabolic model of Staphylococcus aureus A8115, version 2.01. It holds 11 reactions and 10 genes.

1. acyl-carrier protein synthase, EC 2.7.8.7
   apoprotein + Coenzyme A → acyl carrier protein + proton + adenosine 3,5-bismonophosphate(4-)  (cytosol)
   Genes: SAJG_RS05750

2. 3-methyl-2-oxobutanoate hydroxymethyltransferase, EC 2.1.2.11
   3-methyl-2-oxobutanoate + Water + 5,10-Methylenetetrahydrofolate → 2-Dehydropantoate + 5,6,7,8-Tetrahydrofolate  (cytosol)
   Genes: 553573.3.992.peg

3. 2-dehydropantoate 2-reductase, EC 1.1.1.169
   2-Dehydropantoate + proton + Nicotinamide adenine dinucleotide phosphate - reduced → Nicotinamide adenine dinucleotide phosphate + (R)-Pantoate  (cytosol)
   Genes: 553573.3.837.peg or 553573.3.993.peg

4. pantothenate synthase, EC 6.3.2.1
   beta-alanine + ATP + (R)-Pantoate → AMP + proton + (R)-Pantothenate + Diphosphate  (cytosol)
   Genes: 553573.3.991.peg

5. Pantothenate Kinase, EC 2.7.1.33
   ATP + (R)-Pantothenate → D-4-Phosphopantothenate + ADP + proton  (cytosol)
   Genes: 553573.3.8_8.peg

6. Phosphopantothenate-Cysteine Ligase, EC 6.3.2.-, 6.3.2.5
   D-4-Phosphopantothenate + ATP + L-cysteine → N-((R)-4-Phosphopantothenoyl)-L-cysteine + AMP + proton + Diphosphate  (cytosol)
   Genes: SAJG_RS15995

7. Phosphopantothenoylcysteine Decarboxylase, EC 4.1.1.36
   N-((R)-4-Phosphopantothenoyl)-L-cysteine + proton → Carbon dioxide + Pantetheine 4-phosphate  (cytosol)
   Genes: 553573.3.2408.peg

8. Phosphopantetheine Adenylyltransferase (Ec 2.7.7.3)
   ATP + proton + Pantetheine 4-phosphate → Dephospho-CoA + Diphosphate  (cytosol)
   Genes: 553573.3.1171_15.peg

9. Dephospho Coenzyme A Kinase, EC 2.7.1.24
   ATP + Dephospho-CoA → ADP + Coenzyme A + proton  (cytosol)
   Genes: 553573.3.1518_12.peg

10. ATP:Pantothenate 4-Phosphotransferase, EC 2.7.1.33
   ATP + pantetheine ⇌ ADP + proton + Pantetheine 4-phosphate  (cytosol)
   Genes: 553573.3.8_8.peg

11. (R)-4-Phosphopantothenate:L-Cysteine Ligase Ec:6.3.2.5
   D-4-Phosphopantothenate + CTP + L-cysteine → N-((R)-4-Phosphopantothenoyl)-L-cysteine + CMP + proton + Diphosphate  (cytosol)
   Genes: 553573.3.2408.peg